One subsystem of Model Exported from COBRA Toolbox (hongzhonglu/yeast_GEM_multi_omics_analysis), a genome-scale metabolic model of Saccharomyces cerevisiae S288C: 11 reactions and 3 genes.

reaction | equation | compartment | EC | gene rule | PMID
B-ketoacyl-CoA reductase ((S)-3-hydroxytetradecanoyl-CoA) | H+ + 3-oxotetradecanoyl-CoA + NADPH → NADP(+) + (S)-3-hydroxytetradecanoyl-CoA | cytoplasm | - | IFA38 [YBR159W] | -
B-ketoacyl-CoA reductase ((S)-3-hydroxypalmitoyl-CoA) | H+ + 3-oxopalmitoyl-CoA + NADPH → NADP(+) + (S)-3-hydroxypalmitoyl-CoA | cytoplasm | - | IFA38 [YBR159W] | -
B-ketoacyl-CoA reductase (3-hydroxyoctadecanoyl-CoA) | H+ + 3-oxooctadecanoyl-CoA + NADPH → NADP(+) + 3-hydroxyoctadecanoyl-CoA | cytoplasm | - | IFA38 [YBR159W] | -
B-ketoacyl-CoA reductase (3-hydroxyicosanoyl-CoA) | H+ + 3-oxoicosanoyl-CoA + NADPH → NADP(+) + 3-hydroxyicosanoyl-CoA | cytoplasm | - | IFA38 [YBR159W] | -
B-ketoacyl-CoA reductase (3-hydroxydocosanoyl-CoA) | H+ + 3-oxodocosanoyl-CoA + NADPH → NADP(+) + 3-hydroxydocosanoyl-CoA | cytoplasm | - | IFA38 [YBR159W] | -
B-ketoacyl-CoA reductase (3-hydroxytetracosanoyl-CoA) | H+ + 3-oxotetracosanoyl-CoA + NADPH → NADP(+) + 3-hydroxytetracosanoyl-CoA | cytoplasm | - | IFA38 [YBR159W] | -
B-ketoacyl-CoA reductase ((S)-3-hydroxyhexacosanoyl-CoA) | H+ + 3-oxohexacosanoyl-CoA + NADPH → NADP(+) + (S)-3-hydroxyhexacosanoyl-CoA | cytoplasm | - | IFA38 [YBR159W] | -
palmitoyl-CoA desaturase (n-C16:0CoA -> n-C16:1CoA), ER membrane | H+ + palmitoyl-CoA + oxygen + NADH → 2 H2O + palmitoleoyl-CoA(4-) + NAD | cytoplasm | - | OLE1 [YGL055W] | -
stearoyl-CoA desaturase (n-C18:0CoA -> n-C18:1CoA), ER membrane | H+ + stearoyl-CoA + oxygen + NADH → 2 H2O + NAD + oleoyl-CoA | cytoplasm | - | OLE1 [YGL055W] | -
peroxisomal acyl-CoA thioesterase (18:1) | H2O + oleoyl-CoA → coenzyme A + H+ + oleate | cytoplasm | - | TES1 [YJR019C] | -
palmitoyl-CoA hydrolase | H2O + trans-2,cis-9-octadecadienoyl-CoA → coenzyme A + H+ + (9Z,12Z)-octadecadienoate | cytoplasm | - | - | -

Genes: IFA38, OLE1, TES1

Subsystem: Biosynthesis of unsaturated fatty acids